Pathway: Novobiocin biosynthesis - Pedobacter sp. PACM 27299
KEGG pathway pep00401
Organism: Pedobacter sp. PACM 27299 (Prokaryotes > Bacteria > Bacteroidota > Pedobacter)
The steps and any description are KEGG's general ones. This genome's genes are matched to them by orthology.
Class: Metabolism > Biosynthesis of other secondary metabolites

Reactions
- L-Tyrosine <=> 3-(4-Hydroxyphenyl)pyruvate. L-Tyrosine + 2-Oxoglutarate <=> 3-(4-Hydroxyphenyl)pyruvate + L-Glutamate (R00734, EC 2.6.1.1, 2.6.1.9). Catalysed by aspartate aminotransferase: AQ505_00950, AQ505_20385, AQ505_07610; histidinol-phosphate aminotransferase: AQ505_05360.
